AGORA2 Bacteroides dorei CL02T12C06: Lipopolysaccharide biosynthesis
Organism: Bacteroides dorei CL02T12C06
30 reactions and 17 genes.

1. 3-deoxy-D-manno-octulosonic-acid 8-phosphate synthease, reversible, EC 2.5.1.55
   D-Arabinose 5-phosphate + H2O + Phosphoenolpyruvate ⇌ 3-Deoxy-D-manno-octulosonate 8-phosphate + phosphate  (cytosol)
   Genes: HMPREF1064_RS07540 or HMPREF1064_RS19780

2. 3-deoxy-manno-octulosonate-8-phosphatase, EC 3.1.3.45
   H2O + 3-Deoxy-D-manno-octulosonate 8-phosphate → 3-Deoxy-D-manno-2-octulosonate + phosphate  (cytosol)
   Genes: HMPREF1064_RS20935 or WP_007845269.1

3. 3-deoxy-manno-octulosonate cytidylyltransferase, EC 2.7.7.38
   CTP + 3-Deoxy-D-manno-2-octulosonate → CMP-3-deoxy-D-manno-octulosonate + Diphosphate  (cytosol)
   Genes: (WP_007849204.1 or HMPREF1064_RS08785) or (HMPREF1064_RS01205 or WP_007845863.1)

4. 3-deoxy-D-manno-octulosonic acid transferase, EC 2.4.99.13
   CMP-3-deoxy-D-manno-octulosonate + KDO-lipid IV(A) ⇌ CMP + H+ + KDO(2)-lipid IV(A)  (cytosol)

5. Endotoxin Synthesis (lauroyl transferase), EC 2.3.1.-
   Dodecanoyl-ACP (n-C12:0ACP) + KDO(2)-lipid IV(A) → acyl carrier protein + KDO(2)-lipid IV(A) with laurate  (cytosol)
   Genes: HMPREF1064_RS16600

6. Endotoxin Synthesis (myristoyl transferase), EC 2.3.1.-
   KDO(2)-lipid IV(A) with laurate + Myristoyl-ACP (n-C14:0ACP) → acyl carrier protein + KDO(2)-lipid (A)  (cytosol)

7. heptosyltransferase I (LPS core synthesis), EC 2.4.1.-
   ADP-L-glycero-D-manno-heptose + KDO(2)-lipid (A) → ADP + H+ + heptosyl-kdo2-lipidA  (cytosol)

8. heptosyltransferase II (LPS core synthesis), EC 2.4.1.-
   ADP-L-glycero-D-manno-heptose + heptosyl-kdo2-lipidA → ADP + H+ + heptosyl-heptosyl-kdo2-lipidA  (cytosol)

9. LPS heptose kinase I (LPS core synthesis), EC 2.7.1.166
   ATP + heptosyl-heptosyl-kdo2-lipidA → ADP + H+ + phospho-heptosyl-heptosyl-kdo2-lipidA  (cytosol)

10. heptosyltransferase III (LPS core synthesis), EC 2.4.1.-
   ADP-L-glycero-D-manno-heptose + phospho-heptosyl-heptosyl-kdo2-lipidA → ADP + H+ + heptosyl-phospho-heptosyl-heptosyl-kdo2-lipidA  (cytosol)

11. LPS heptose kinase II (LPS core synthesis), EC 2.7.1.167
   ATP + heptosyl-phospho-heptosyl-heptosyl-kdo2-lipidA → ADP + H+ + phospho-heptosyl-phospho-heptosyl-heptosyl-kdo2-lipidA  (cytosol)

12. 3-deoxy-D-manno-octulosonic acid transferase III (LPS core biosynthesis), EC 2.4.99.12
   CMP-3-deoxy-D-manno-octulosonate + phospho-heptosyl-phospho-heptosyl-heptosyl-kdo2-lipidA → CMP + H+ + kdo-phospho-heptosyl-phospho-heptosyl-heptosyl-kdo2-lipidA  (cytosol)

13. rhamnosyltransferase I (LPS core biosynthesis), EC 2.4.1.-
   dTDP-L-rhamnose + kdo-phospho-heptosyl-phospho-heptosyl-heptosyl-kdo2-lipidA → dTDP + H+ + inner core oligosaccharide lipid A (E coli)  (cytosol)

14. glucosyltransferase I (LPS core synthesis), EC 2.4.1.-
   inner core oligosaccharide lipid A (E coli) + UDPglucose → glucosyl-inner core oligosaccharide lipid A + H+ + UDP  (cytosol)

15. galactosyltransferase I (LPS core synthesis), EC 2.4.1.-
   glucosyl-inner core oligosaccharide lipid A + UDPglucose → galactosyl-glucosyl-inner core oligosaccharide lipid A + H+ + UDP  (cytosol)

16. glucosyltransferase II (LPS core synthesis), EC 2.4.1.-
   galactosyl-glucosyl-inner core oligosaccharide lipid A + UDPglucose → glucosyl-galactosyl-glucosyl-inner core oligosaccharide lipid A + H+ + UDP  (cytosol)

17. glucosyltransferase III (LPS core synthesis), EC 2.4.1.-
   glucosyl-galactosyl-glucosyl-inner core oligosaccharide lipid A + UDPglucose → glucosyl-glucosyl-galactosyl-glucosyl-inner core oligosaccharide lipid A + H+ + UDP  (cytosol)

18. heptosyltransferase IV (LPS core synthesis), EC 2.4.1.56
   ADP-L-glycero-D-manno-heptose + glucosyl-glucosyl-galactosyl-glucosyl-inner core oligosaccharide lipid A → ADP + core oligosaccharide lipid A + H+  (cytosol)

19. 3-deoxy-D-manno-octulosonic acid transferase, EC 2.4.99.12
   CMP-3-deoxy-D-manno-octulosonate + 2,3,23-Tetrakis(beta-hydroxymyristoyl)-D-glucosaminyl-1,6-beta-D-glucosamine 1,4-bisphosphate → CMP + H+ + KDO-lipid IV(A)  (cytosol)

20. sedoheptulose 7-phosphate isomerase (reversible), EC 5.3.1.-
   Sedoheptulose 7-phosphate ⇌ D-Glycero-D-manno-heptose 7-phosphate  (cytosol)

21. D-glycero-D-manno-heptose 7-phosphate kinase, EC 2.7.1.167, 2.7.7.70
   ATP + D-Glycero-D-manno-heptose 7-phosphate → ADP + D-Glycero-D-manno-heptose 1,7-bisphosphate + H+  (cytosol)

22. D-glycero-D-manno-heptose 1,7-bisphosphate phosphatase, EC 3.1.3.82, 3.1.3.83
   D-Glycero-D-manno-heptose 1,7-bisphosphate + H2O → D-Glycero-D-manno-heptose 1-phosphate + phosphate  (cytosol)

23. D-glycero-D-manno-hepose 1-phosphate adenyltransferase, EC 2.7.1.167, 2.7.7.70
   ATP + D-Glycero-D-manno-heptose 1-phosphate + H+ → ADP-D-glycero-D-manno-heptose + Diphosphate  (cytosol)

24. ADP-D-glycero-D-manno-heptose epimerase, EC 5.1.3.20
   ADP-D-glycero-D-manno-heptose → ADP-L-glycero-D-manno-heptose  (cytosol)

25. dTDP-4-dehydrorhamnose reductase, reversible, EC 1.1.1.133
   dTDP-4-dehydro-6-deoxy-L-mannose(2-) + H+ + NADPH ⇌ dTDP-L-rhamnose + NADP+  (cytosol)
   Genes: HMPREF1064_RS14055 or HMPREF1064_RS14055

26. UDP-3-O-acetylglucosamine deacetylase, EC 3.5.1.108
   H2O + UDP-3-O-(3-hydroxytetradecanoyl)-N-acetylglucosamine → Acetate + UDP-3-O-(3-hydroxytetradecanoyl)-D-glucosamine  (cytosol)
   Genes: WP_007846065.1

27. UDP-3-O-(3-hydroxymyristoyl)glucosamine acyltransferase, EC 2.3.1.191
   (R)-3-Hydroxytetradecanoyl-[acyl-carrier protein] + UDP-3-O-(3-hydroxytetradecanoyl)-D-glucosamine → acyl carrier protein + H+ + UDP-2,3-bis(3-hydroxytetradecanoyl)glucosamine  (cytosol)
   Genes: HMPREF1064_RS14170

28. Lipid A disaccaride synthase, EC 2.4.1.182
   2,3-Bis(3-hydroxytetradecanoyl)-beta-D-glucosaminyl 1-phosphate + UDP-2,3-bis(3-hydroxytetradecanoyl)glucosamine → H+ + Lipid A Disaccharide + UDP  (cytosol)
   Genes: lpxB or HMPREF1064_RS01195

29. Tetraacyldisaccharide 4kinase, EC 2.7.1.130
   ATP + Lipid A Disaccharide → ADP + H+ + 2,3,23-Tetrakis(beta-hydroxymyristoyl)-D-glucosaminyl-1,6-beta-D-glucosamine 1,4-bisphosphate  (cytosol)
   Genes: WP_007851185.1 or HMPREF1064_RS10425

30. UDP-sugar hydrolase, EC 3.6.1.45
   H2O + UDP-2,3-bis(3-hydroxytetradecanoyl)glucosamine → 2 H+ + 2,3-Bis(3-hydroxytetradecanoyl)-beta-D-glucosaminyl 1-phosphate + UMP  (cytosol)
   Genes: HMPREF1064_RS05430